One subsystem of Lactobacillus delbrueckii subsp. delbrueckii strain TUA4408L (Tjmoutinho/Lactobacillus), a genome-scale metabolic model of Lactobacillus delbrueckii subsp. delbrueckii: 3 reactions and 2 genes.
The model file names no subsystems; reactions are grouped by the subsystem or pathway that their identifiers have in BiGG, VMH, KEGG or MetaCyc, so a group may be only a fragment of its pathway.

reaction | equation | compartment | EC | gene rule | PMID
4-Carboxymuconolactone carboxy-lyase | H+ + 4-Carboxymuconolactone => CO2 + 3-oxoadipate-enol-lactone | cytosol | 4.1.1.44 | 83684_._7_._peg_._2018 | -
4-oxalocrotonate tautomerase | 2-Hydroxymuconate => 4-Oxalocrotonate | cytosol | 5.3.2.-, 5.3.2.6 | 83684_._7_._peg_._1111 | -
4-hydroxybenzoate,NADH:oxygen oxidoreductase (1-hydroxylating, decarboxylating) | H2O + NAD + CO2 + Quinol => NADH + O2 + 2 H+ + 4-Hydroxybenzoate | cytosol | 1.14.13.64 | - | -

Subsystem: Benzoate degradation